Porphyrin and chlorophyll metabolism in an organism or community that the file does not name
Subsystem of bin_48 (msysbio/microbetag), a genome-scale metabolic model of an organism or community that the file does not name. It holds 23 reactions and 17 genes.
The model file names no subsystems; reactions are grouped by the subsystem or pathway that their identifiers have in BiGG, VMH, KEGG or MetaCyc, so a group may be only a fragment of its pathway.

reaction | equation | compartment | EC | gene rule | PMID
Uroporphyrinogen I carboxy-lyase | UroporphyrinogenI + 4 H+ -> CoproporphyrinogenI + 4 CO2 | cytosol | 4.1.1.37 | bin_48.peg.808 | -
ATP:cob(I)yrinic acid-a,c-diamide Cobeta-adenosyltransferase | Cob(I)yrinate diamide + ATP + H+ -> Triphosphate + Adenosyl cobyrinate diamide | cytosol | 2.5.1.17 | bin_48.peg.2916 or bin_48.peg.2981 | -
5-aminolevulinate hydro-lyase (adding 5-aminolevulinate and cyclizing; porphobilinogen-forming) | 2 5-Aminolevulinate -> 2 H2O + H+ + Porphobilinogen | cytosol | 4.2.1.24 | bin_48.peg.2293 | -
porphobilinogen:(4-[2-carboxyethyl]-3-[carboxymethyl]pyrrol-2-yl)methyltransferase (hydrolysing) | 4 Porphobilinogen + H2O -> Hydroxymethylbilane + 4 NH3 | cytosol | 2.5.1.61, 4.3.1.8 | bin_48.peg.3366 | -
Hydroxymethylbilane hydro-lyase(cyclizing) | Hydroxymethylbilane <-> UroporphyrinogenIII + H2O | cytosol | 4.2.1.75 | bin_48.peg.1592 | -
Uroporphyrinogen-III carboxy-lyase | 4 H+ + UroporphyrinogenIII -> 4 CO2 + CoproporphyrinogenIII | cytosol | 4.1.1.37 | bin_48.peg.808 | -
coproporphyrinogen-III:S-adenosyl-L-methionine oxidoreductase(decarboxylating) | CoproporphyrinogenIII + 2 S-Adenosyl-L-methionine -> ProtoporphyrinogenIX + 2 5'-Deoxyadenosine + 2 CO2 + 2 L-Methionine | cytosol | 1.3.98.3, 1.3.99.22 | bin_48.peg.2654 | -
Coproporphyrinogen:oxygen oxidoreductase(decarboxylating) | O2 + 2 H+ + CoproporphyrinogenIII -> 2 H2O + 2 CO2 + ProtoporphyrinogenIX | cytosol | 1.3.3.3 | bin_48.peg.3595 | -
S-Adenosyl-L-methionine:uroporphyrin-III C-methyltransferase | Precorrin 2 + NAD <-> Sirohydrochlorin + NADH + 2 H+ | cytosol | 1.3.1.76 | bin_48.peg.223 or bin_48.peg.2722 | -
S-Adenosyl-L-methionine:uroporphyrin-III C-methyltransferase | Siroheme + 2 H+ <-> Sirohydrochlorin + Fe2+ | cytosol | 4.99.1.4 | bin_48.peg.223 or bin_48.peg.2722 | -
Fe(II):oxygen oxidoreductase | O2 + 4 H+ + 4 Fe2+ -> 4 fe3 + 2 H2O | cytosol | 1.16.3.1 | bin_48.peg.3355 or bin_48.peg.1552 | -
protoheme ferro-lyase (protoporphyrin-forming) | Protoporphyrin + Fe2+ <-> Heme + 2 H+ | cytosol | 4.99.1.1 | bin_48.peg.1771 | -
protoheme IX farnesyltransferase | Heme + Farnesyldiphosphate + H2O -> hemeO + PPi + H+ | cytosol | 2.5.1.- | bin_48.peg.2271 | -
(S)-4-Amino-5-oxopentanoate 4,5-aminomutase | 5-Aminolevulinate <-> L-Glutamate1-semialdehyde | cytosol | 5.4.3.8 | bin_48.peg.1525 | -
L-glutamate-semialdehyde: NADP+ oxidoreductase(L-glutamyl-tRNA(Glu)-forming) | NADPH + H+ + L-Glutamyl-tRNA-Glu <-> NADP + L-Glutamate1-semialdehyde + tRNA-Glu | cytosol | 1.2.1.70 | bin_48.peg.2045 | -
L-Glutamate:tRNA(Glu) ligase (AMP-forming) | tRNA-Glu + ATP + L-Glutamate -> L-Glutamyl-tRNA-Glu + PPi + AMP + H+ | cytosol | 6.1.1.17, 6.1.1.24 | bin_48.peg.1884 | -
ATP:cobinamide Cobeta-adenosyltransferase | Cobinamide + ATP + H+ -> Adenosyl cobinamide + Triphosphate | cytosol | 2.5.1.17 | bin_48.peg.2916 or bin_48.peg.2981 | -
rxn04413 | GTP + Adenosyl cobinamide -> GDP + H+ + Adenosyl cobinamide phosphate | cytosol | 2.7.1.156 | - | -
Adenosyl cobinamide phosphate guanyltransferase | Adenosyl cobinamide phosphate + GTP -> Adenosylcobinamide-GDP + PPi + H+ | cytosol | 2.7.7.62 | - | -
Adenosylcobalamin 5'-phosphate synthase | alpha-Ribazole + Adenosylcobinamide-GDP -> H+ + GMP + Calomide | cytosol | 2.7.8.26 | - | -
ATP:cob(I)alamin Co-beta-adenosyltransferase | ATP + Cbl -> Calomide + Triphosphate | cytosol | 2.5.1.17 | bin_48.peg.2916 or bin_48.peg.2981 | -
Nicotinate-nucleotide:dimethylbenzimidazole phospho-D-ribosyltransferase | Nicotinate ribonucleotide + Dimethylbenzimidazole -> H+ + Niacin + alpha-Ribazole 5'-phosphate | cytosol | 2.4.2.21 | - | -
alpha-ribazole 5-phosphate phosphatase | alpha-Ribazole 5'-phosphate + H2O -> alpha-Ribazole + Phosphate | cytosol | 3.1.3.73 | - | -